Pinene, camphor and geraniol degradation - Acinetobacter sp. LUNF3
KEGG pathway acif00907
Organism: Acinetobacter sp. LUNF3 (Prokaryotes > Bacteria > other Gammaproteobacteria > Acinetobacter)
Projected from a reference pathway through KEGG orthologs, so not all of it need apply to this organism.
Only part of this genome's gene assignments is listed here.
Class: Metabolism > Metabolism of terpenoids and polyketides

## Reactions
- 7-Methyl-3-oxo-6-octenoyl-CoA => 5-Methylhex-4-enoyl-CoA. 7-Methyl-3-oxo-6-octenoyl-CoA + CoA <=> 5-Methylhex-4-enoyl-CoA + Acetyl-CoA (R08091, EC 2.3.1.16). Catalysed by acetyl-CoA acyltransferase: fadA (MN200_01715).
- (2E)-5-Methylhexa-2,4-dienoyl-CoA => 3-Hydroxy-5-methylhex-4-enoyl-CoA. (2E)-5-Methylhexa-2,4-dienoyl-CoA + H2O <=> 3-Hydroxy-5-methylhex-4-enoyl-CoA (R08093, EC 4.2.1.17). Catalysed by 3-hydroxyacyl-CoA dehydrogenase / enoyl-CoA hydratase / 3-hydroxybutyryl-CoA epimerase / enoyl-CoA isomerase: fadB (MN200_01720).
- 3-Hydroxy-5-methylhex-4-enoyl-CoA => 5-Methyl-3-oxo-4-hexenoyl-CoA. 3-Hydroxy-5-methylhex-4-enoyl-CoA + NAD+ <=> 5-Methyl-3-oxo-4-hexenoyl-CoA + NADH + H+ (R08094, EC 1.1.1.35). Catalysed by 3-hydroxyacyl-CoA dehydrogenase / enoyl-CoA hydratase / 3-hydroxybutyryl-CoA epimerase / enoyl-CoA isomerase: fadB.
- 5-Methyl-3-oxo-4-hexenoyl-CoA => 3-Methylcrotonyl-CoA. 5-Methyl-3-oxo-4-hexenoyl-CoA + CoA <=> 3-Methylcrotonyl-CoA + Acetyl-CoA (R08095, EC 2.3.1.16). Catalysed by acetyl-CoA acyltransferase: fadA.
- cis-2-Methyl-5-isopropylhexa-2,5-dienoyl-CoA => 3-Hydroxy-2,6-dimethyl-5-methylene-heptanoyl-CoA. cis-2-Methyl-5-isopropylhexa-2,5-dienoyl-CoA + H2O <=> 3-Hydroxy-2,6-dimethyl-5-methylene-heptanoyl-CoA (R06411, EC 4.2.1.17). Catalysed by 3-hydroxyacyl-CoA dehydrogenase / enoyl-CoA hydratase / 3-hydroxybutyryl-CoA epimerase / enoyl-CoA isomerase: fadB.
- trans-2-Methyl-5-isopropylhexa-2,5-dienoyl-CoA => 3-Hydroxy-2,6-dimethyl-5-methylene-heptanoyl-CoA. trans-2-Methyl-5-isopropylhexa-2,5-dienoyl-CoA + H2O <=> 3-Hydroxy-2,6-dimethyl-5-methylene-heptanoyl-CoA (R06412, EC 4.2.1.17). Catalysed by 3-hydroxyacyl-CoA dehydrogenase / enoyl-CoA hydratase / 3-hydroxybutyryl-CoA epimerase / enoyl-CoA isomerase: fadB.
